One subsystem of EMBL GEMs Clostridium cadaveris AGR2141, a genome-scale metabolic model of Clostridium cadaveris AGR2141: 3 reactions and 2 genes.
The model file names no subsystems; reactions are grouped by the subsystem or pathway that their identifiers have in BiGG, VMH, KEGG or MetaCyc, so a group may be only a fragment of its pathway.

reaction | equation | compartment | EC | gene rule | PMID
2 Methylprop 2 enoyl CoA  2 Methylbut 2 enoyl CoA | H2O + Trans-2-Methylbut-2-enoyl-CoA ⇌ (S)-3-Hydroxy-2-methylbutyryl-CoA | cytosol | 4.2.1.17 | WP_027638566.1 | -
3 hydroxyacyl CoA dehydrogenase  2 Methylacetoacetyl CoA | NAD+ + (S)-3-Hydroxy-2-methylbutyryl-CoA ⇌ H+ + NADH + 2-Methyl-3-acetoacetyl-CoA | cytosol | 1.1.1.35 | - | -
2-Methylacetyl-CoA thiolase | CoA + 2-Methyl-3-acetoacetyl-CoA → Acetyl-CoA + Propanoyl-CoA | cytosol | 2.3.1.9 | KQH81_RS13430 [WP_022788028_1] | -

Subsystem: Valine, leucine and isoleucine degradation